Cardiolipin Biosynthesis CL(20:2(11Z,14Z)/20:5(5Z,8Z,11Z,14Z,17Z)/18:0/20:5(5Z,8Z,11Z,14Z,17Z)) (SMP0337471)

Organism: Mus musculus
Category: Metabolite Pathway / Metabolic

Summary:
Cardiolipin (CL) is an important component of the inner mitochondrial membrane where it constitutes about 20% of the total lipid composition. It is essential for the optimal function of numerous enzymes that are involved in mitochondrial energy metabolism (Wikipedia). Cardiolipin biosynthesis occurs mainly in the mitochondria, but there also exists an alternative synthesis route for CDP-diacylglycerol that takes place in the endoplasmic reticulum. This second route may supplement this pathway. All membrane-localized enzymes are coloured dark green in the image. First, dihydroxyacetone phosphate (or glycerone phosphate) from glycolysis is used by the cytosolic enzyme glycerol-3-phosphate dehydrogenase [NAD(+)] to synthesize sn-glycerol 3-phosphate. Second, the mitochondrial outer membrane enzyme glycerol-3-phosphate acyltransferase esterifies an acyl-group to the sn-1 position of sn-glycerol 3-phosphate to form 1-acyl-sn-glycerol 3-phosphate (lysophosphatidic acid or LPA). Third, the enzyme 1-acyl-sn-glycerol-3-phosphate acyltransferase converts LPA into phosphatidic acid (PA or 1,2-diacyl-sn-glycerol 3-phosphate) by esterifying an acyl-group to the sn-2 position of the glycerol backbone. PA is then transferred to the inner mitochondrial membrane to continue cardiolipin synthesis. Fourth, magnesium-dependent phosphatidate cytidylyltransferase catalyzes the conversion of PA into CDP-diacylglycerol. Fifth, CDP-diacylglycerol--glycerol-3-phosphate 3-phosphatidyltransferase synthesizes phosphatidylglycerophosphate (PGP). Sixth, phosphatidylglycerophosphatase and protein-tyrosine phosphatase dephosphorylates PGP to form phosphatidylglycerol (PG). Last, cardiolipin synthase catalyzes the synthesis of cardiolipin by transferring a phosphatidyl group from a second CDP-diacylglycerol to PG. It requires a divalent metal cation cofactor.

Reactions among these elements:
1. Dihydroxyacetone phosphate + NADH => Glycerol 3-phosphate + NAD; catalysed by Glycerol-3-phosphate dehydrogenase [NAD(+)], cytoplasmic (Gpd1)
2. Eicosadienoyl-CoA + Glycerol 3-phosphate => Coenzyme A + LysoPA(20:2(11Z,14Z)/0:0); catalysed by Glycerol-3-phosphate acyltransferase (Gpam)
3. LysoPA(20:2(11Z,14Z)/0:0) + Eicosapentaenoyl-CoA => Coenzyme A + PA(20:2(11Z,14Z)/20:5(5Z,8Z,11Z,14Z,17Z)); catalysed by 1-Acyl-sn-glycerol-3-phosphate acyltransferase epsilon

Proteins:
Glycerol-3-phosphate dehydrogenase [NAD(+)], cytoplasmic (Gpd1, P13707); Glycerol-3-phosphate dehydrogenase [NAD(+)], cytoplasmic (Gpd1, Q5DTS5); 1-Acyl-sn-glycerol-3-phosphate acyltransferase epsilon (Agpat5, Q9D1E8); 1-acyl-sn-glycerol-3-phosphate acyltransferase epsilon (Agpat5, Q8CGN6); Phosphatidate cytidylyltransferase 2 (Cds2, Q99L43); Phosphatidate cytidylyltransferase 2 (Cds2, Q6NSU1); CDP-diacylglycerol--glycerol-3-phosphate 3-phosphatidyltransferase, mitochondrial (Pgs1, Q8BHF7); CDP-diacylglycerol--glycerol-3-phosphate 3-phosphatidyltransferase, mitochondrial (Pgs1, Q8R4R7); Phosphatidylglycerophosphatase and protein-tyrosine phosphatase 1 (Ptpmt1, Q66GT5); Phosphatidylglycerophosphatase and protein-tyrosine phosphatase 1 (Ptpmt1, Q9D622); Glycerol-3-phosphate acyltransferase; Cardiolipin synthase

Genes in the diagram:
Gpam, Crls1

Metabolites:
CDP-DG(18:0/20:5(5Z,8Z,11Z,14Z,17Z)); Coenzyme A; Cytidine monophosphate; Cytidine triphosphate; Dihydroxyacetone phosphate; Eicosadienoyl-CoA; Eicosapentaenoyl-CoA; Glycerol 3-phosphate; Hydrogen Ion; LysoPA(20:2(11Z,14Z)/0:0); NAD; NADH; PA(20:2(11Z,14Z)/20:5(5Z,8Z,11Z,14Z,17Z)); PG(16:0/16:0); Phosphate; Pyrophosphate; Water

References:
PMID 3027100, PMID 3755721, PMID 3015943, PMID 1721057, PMID 16682971, PMID 16141072